rBioNetDB (TheMEMOLab/SalmonMicrobialGenomeAtlas_SMGA): Carnitine shuttle
Organism: an organism or community that the file does not name
38 reactions.
The model file names no subsystems; reactions are grouped by the subsystem or pathway that their identifiers have in BiGG, VMH, KEGG or MetaCyc, so a group may be only a fragment of its pathway.

1. Carnitine O-palmitoyltransferase
   L-Carnitine + Adrenyl coenzyme A <=> CoA + Adrenyl carnitine  (cytosol)

2. Carnitine transferase
   L-Carnitine + Arachidyl coenzyme A <=> CoA + Arachidyl carnitine  (cytosol)

3. Carnitine O-palmitoyltransferase, EC 2.3.1.21
   L-Carnitine + Palmitoyl-CoA (n-C16:0CoA) <=> CoA + L-Palmitoylcarnitine  (cytosol)

4. C160 reverse, EC 2.3.1.21
   CoA + L-Palmitoylcarnitine <=> L-Carnitine + Palmitoyl-CoA (n-C16:0CoA)  (cytosol)

5. Carnitine O-palmitoyltransferase
   L-Carnitine + Hexadecenoyl-CoA (n-C16:1CoA) <=> CoA + Hexadecenoyl carnitine  (cytosol)

6. Carnitine O-palmitoyltransferase
   L-Carnitine + Trans-Hexadec-2-enoyl-CoA <=> CoA + Trans-Hexadec-2-enoyl carnitine  (cytosol)

7. Carnitine O-stearoyl transferase
   L-Carnitine + Stearoyl-CoA (n-C18:0CoA) <=> CoA + Stearoylcarnitine  (cytosol)

8. Carnitine octadecenoyl transferase
   L-Carnitine + Octadecenoyl-CoA (n-C18:1CoA) <=> CoA + Octadecenoyl carnitine  (cytosol)

9. Carnitine octadecenoyl transferase
   CoA + Octadecenoyl carnitine <=> L-Carnitine + Octadecenoyl-CoA (n-C18:1CoA)  (cytosol)

10. Carnitine C20:4 transferase
   L-Carnitine + C20:4-CoA <=> CoA + C20:4 carnitine  (cytosol)

11. Carnitine C22:6 transferase
   L-Carnitine + Cervonyl coenzyme A <=> CoA + Cervonyl carnitine  (cytosol)

12. Carnitine O-palmitoyltransferase
   L-Carnitine + Clupanodonyl CoA <=> CoA + Clupanodonyl carnitine  (cytosol)

13. Carnitine O acetyltransferase, EC 2.3.1.7
   Acetyl-CoA + L-Carnitine <=> CoA + O Acetylcarnitine C9H17NO4  (cytosol)

14. Carnitine O-palmitoyltransferase
   L-Carnitine + Docosa-4,7,10,13,16-pentaenoyl coenzyme A <=> CoA + Docosa-4,7,10,13,16-pentaenoyl carnitine  (cytosol)

15. Carnitine O-palmitoyltransferase
   L-Carnitine + Dihomo-gamma-linolenyl coenzyme A <=> CoA + Dihomo-gamma-linolenyl carnitine  (cytosol)

16. Carnitine fatty-acyl transferase
   L-Carnitine + 2,6 dimethylheptanoyl-CoA <=> CoA + 2,6 dimethylheptanoyl carnitine  (cytosol)

17. DMNONCOACRNCPT1
   L-Carnitine + 4,8 dimethylnonanoyl-CoA <=> CoA + 4,8 dimethylnonanoyl carnitine  (cytosol)

18. Carnitine O-palmitoyltransferase
   L-Carnitine + Eicosatetranoyl coenzyme A <=> CoA + Eicosatetranoyl carnitine  (cytosol)

19. Carnitine O-palmitoyltransferase
   L-Carnitine + Trans-Octadec-2-enoyl-CoA <=> CoA + Elaidic carnitine  (cytosol)

20. Carnitine O-palmitoyltransferase
   L-Carnitine + Hexacosanoyl CoA n C260CoA C47H82N7O17P3S <=> CoA + Hexacosanoyl carnitine  (cytosol)

21. Carnitine fatty-acyl transferase
   L-Carnitine + Heptadecanoyl coa <=> CoA + Heptadecanoyl carnitine  (cytosol)

22. Carnitine O-palmitoyltransferase
   L-Carnitine + Tetracosanoyl CoA n C240CoA C45H78N7O17P3S <=> CoA + Lignoceryl carnitine  (cytosol)

23. Carnitine O-palmitoyltransferase
   L-Carnitine + Linoelaidyl coenzyme A <=> CoA + Linoelaidyl carnitine  (cytosol)

24. Carnitine O-palmitoyltransferase
   L-Carnitine + Linoleic coenzyme A <=> CoA + Linoleyl carnitine  (cytosol)

25. Carnitine O-palmitoyltransferase
   L-Carnitine + Alpha-Linolenoyl-CoA <=> CoA + Alpha-linolenyl carnitine  (cytosol)

26. Carnitine O-palmitoyltransferase
   L-Carnitine + Gamma-linolenoyl-CoA <=> CoA + Gamma-linolenyl carnitine  (cytosol)

27. Carnitine O-palmitoyltransferase
   L-Carnitine + Nervonyl coenzyme A <=> CoA + Nervonyl carnitine  (cytosol)

28. Carnitine fatty-acyl transferase
   L-Carnitine + Pentadecanoyl Coenzyme A <=> CoA + Pendtadenoyl carnitine  (cytosol)

29. Carnitine fatty-acyl transferase
   L-Carnitine + Rtotal2coa c <=> CoA + Rtotal2crn c  (cytosol)

30. Carnitine fatty-acyl transferase
   L-Carnitine + Rtotal3coa c <=> CoA + Rtotal3crn c  (cytosol)

31. Carnitine fatty-acyl transferase
   L-Carnitine + Rtotalcoa c <=> CoA + Rtotalcrn c  (cytosol)

32. Carnitine O-palmitoyltransferase
   L-Carnitine + Stearidonyl coenzyme A <=> CoA + Stearidonyl carnitine  (cytosol)

33. Carnitine O-palmitoyltransferase
   L-Carnitine + Tetracosapentaenoyl coenzyme A, n-3 <=> CoA + Tetracosapentaenoyl carnitine  (cytosol)

34. Carnitine O-palmitoyltransferase
   L-Carnitine + Tetracosapentaenoyl coenzyme A, n-6 <=> CoA + Tetracosapentaenoyl carnitine  (cytosol)

35. Carnitine O-palmitoyltransferase
   L-Carnitine + Tetracosatetraenoyl coenzyme A <=> CoA + Tetracosatetraenoyl carnitine  (cytosol)

36. Carnitine O-palmitoyltransferase
   L-Carnitine + Timnodonyl coenzyme A <=> CoA + Timnodonyl carnitine  (cytosol)

37. Carnitine O-palmitoyltransferase
   Tetradecanoyl-CoA (n-C14:0CoA) + L-Carnitine => CoA + Tetradecanoyl carnitine  (cytosol)

38. Carnitine O-palmitoyltransferase
   L-Carnitine + Vaccenyl coenzyme A => CoA + Vaccenyl carnitine  (cytosol)